# Cardiolipin Biosynthesis CL(22:6(4Z,7Z,10Z,13Z,16Z,19Z)/18:0/22:6(4Z,7Z,10Z,13Z,16Z,19Z)/18:1(9Z)) (SMP0072596, PW073612)

Organism: Mus musculus
Category: Metabolic

## Steps
1. NADH + Dihydroxyacetone phosphate + Hydrogen Ion => NAD + Glycerol 3-phosphate; catalyst: Glycerol-3-phosphate dehydrogenase [NAD(+)], cytoplasmic (Gpd1)
2. Docosahexaenoyl-CoA + Glycerol 3-phosphate => Coenzyme A + LPA(22:6(4Z,7Z,10Z,13Z,16Z,19Z)/0:0); catalyst: Glycerol-3-phosphate acyltransferase 1, mitochondrial (Gpam)
3. Stearoyl-CoA + LPA(22:6(4Z,7Z,10Z,13Z,16Z,19Z)/0:0) => Coenzyme A + PA(22:6(4Z,7Z,10Z,13Z,16Z,19Z)/18:0); catalyst: 1-acyl-sn-glycerol-3-phosphate acyltransferase epsilon (Agpat5)
4. Transport: PA(22:6(4Z,7Z,10Z,13Z,16Z,19Z)/18:0) [Mitochondrial Outer Membrane] => PA(22:6(4Z,7Z,10Z,13Z,16Z,19Z)/18:0) [Mitochondrial Inner Membrane]
5. Cytidine triphosphate + PA(22:6(4Z,7Z,10Z,13Z,16Z,19Z)/18:0) => Pyrophosphate + CDP-DG(22:6(4Z,7Z,10Z,13Z,16Z,19Z)/18:0); catalyst: Phosphatidate cytidylyltransferase 2 (Cds2); EC 2.7.7.41
6. Glycerol 3-phosphate + CDP-DG(22:6(4Z,7Z,10Z,13Z,16Z,19Z)/18:0) => Cytidine monophosphate + PGP(22:6(4Z,7Z,10Z,13Z,16Z,19Z)/18:0); catalyst: CDP-diacylglycerol--glycerol-3-phosphate 3-phosphatidyltransferase, mitochondrial (Pgs1); EC 2.7.8.5
7. Water + PGP(22:6(4Z,7Z,10Z,13Z,16Z,19Z)/18:0) => PG(22:6(4Z,7Z,10Z,13Z,16Z,19Z)/18:0) + Phosphate; catalyst: Phosphatidylglycerophosphatase and protein-tyrosine phosphatase 1 (Ptpmt1)
8. CDP-DG(22:6(4Z,7Z,10Z,13Z,16Z,19Z)/18:1(9Z)) + PG(22:6(4Z,7Z,10Z,13Z,16Z,19Z)/18:0) => CL(22:6(4Z,7Z,10Z,13Z,16Z,19Z)/18:0/22:6(4Z,7Z,10Z,13Z,16Z,19Z)/18:1(9Z)) + Cytidine monophosphate; catalyst: Cardiolipin synthase (CMP-forming) (Crls1)

## Linked pathways
Glycolysis via Dihydroxyacetone phosphate

## Proteins
Glycerol-3-phosphate acyltransferase 1, mitochondrial (Gpam, Q61586); Phosphatidylglycerophosphatase and protein-tyrosine phosphatase 1 (Ptpmt1, Q66GT5); CDP-diacylglycerol--glycerol-3-phosphate 3-phosphatidyltransferase, mitochondrial (Pgs1, Q8BHF7); Phosphatidate cytidylyltransferase 2 (Cds2, Q99L43); 1-acyl-sn-glycerol-3-phosphate acyltransferase epsilon (Agpat5, Q9D1E8); Cardiolipin synthase (CMP-forming) (Crls1, Q80ZM8); Glycerol-3-phosphate dehydrogenase [NAD(+)], cytoplasmic (Gpd1, P13707)

## Metabolites
CDP-DG(22:6(4Z,7Z,10Z,13Z,16Z,19Z)/18:0); CDP-DG(22:6(4Z,7Z,10Z,13Z,16Z,19Z)/18:1(9Z)); CL(22:6(4Z,7Z,10Z,13Z,16Z,19Z)/18:0/22:6(4Z,7Z,10Z,13Z,16Z,19Z)/18:1(9Z)); Coenzyme A; Cytidine monophosphate; Cytidine triphosphate; Dihydroxyacetone phosphate; Docosahexaenoyl-CoA; Glycerol 3-phosphate; Hydrogen Ion; LPA(22:6(4Z,7Z,10Z,13Z,16Z,19Z)/0:0); NAD; NADH; PA(22:6(4Z,7Z,10Z,13Z,16Z,19Z)/18:0); PG(22:6(4Z,7Z,10Z,13Z,16Z,19Z)/18:0); PGP(22:6(4Z,7Z,10Z,13Z,16Z,19Z)/18:0); Phosphate; Pyrophosphate; Stearoyl-CoA; Water

## Summary
Cardiolipin (CL) is an important component of the inner mitochondrial membrane where it constitutes about 20% of the total lipid composition. It is essential for the optimal function of numerous enzymes that are involved in mitochondrial energy metabolism (Wikipedia). Cardiolipin biosynthesis occurs mainly in the mitochondria, but there also exists an alternative synthesis route for CDP-diacylglycerol that takes place in the endoplasmic reticulum. This second route may supplement this pathway. All membrane-localized enzymes are coloured dark green in the image. First, dihydroxyacetone phosphate (or glycerone phosphate) from glycolysis is used by the cytosolic enzyme glycerol-3-phosphate dehydrogenase [NAD(+)] to synthesize sn-glycerol 3-phosphate. Second, the mitochondrial outer membrane enzyme glycerol-3-phosphate acyltransferase esterifies an acyl-group to the sn-1 position of sn-glycerol 3-phosphate to form 1-acyl-sn-glycerol 3-phosphate (lysophosphatidic acid or LPA). Third, the enzyme 1-acyl-sn-glycerol-3-phosphate acyltransferase converts LPA into phosphatidic acid (PA or 1,2-diacyl-sn-glycerol 3-phosphate) by esterifying an acyl-group to the sn-2 position of the glycerol backbone. PA is then transferred to the inner mitochondrial membrane to continue cardiolipin synthesis. Fourth, magnesium-dependent phosphatidate cytidylyltransferase catalyzes the conversion of PA into CDP-diacylglycerol. Fifth, CDP-diacylglycerol--glycerol-3-phosphate 3-phosphatidyltransferase synthesizes phosphatidylglycerophosphate (PGP). Sixth, phosphatidylglycerophosphatase and protein-tyrosine phosphatase dephosphorylates PGP to form phosphatidylglycerol (PG). Last, cardiolipin synthase catalyzes the synthesis of cardiolipin by transferring a phosphatidyl group from a second CDP-diacylglycerol to PG. It requires a divalent metal cation cofactor.